One subsystem of nvulgaris (SophiaSantos/DesignOptimizationMicrobialCommunities), a genome-scale metabolic model of an organism or community that the file does not name: 7 reactions.
The model file names no subsystems; reactions are grouped by the subsystem or pathway that their identifiers have in BiGG, VMH, KEGG or MetaCyc, so a group may be only a fragment of its pathway.

1. O-Phospho-4-hydroxy-L-threonine+2-Oxoglutarate<=>2-Oxo-3-hydroxy-4-phosphobutanoate+L-Glutamate
   phthr O-Phospho-4-hydroxy-L-threonine + akg 2-Oxoglutarate <=> glu L L-Glutamate + ohpb 2-Oxo-3-hydroxy-4-phosphobutanoate  (CYTOPLASMIC)

2. 4-Phospho-D-erythronate+NAD+<=>2-Oxo-3-hydroxy-4-phosphobutanoate+NADH+H+
   nad NAD+ + 4per 4-Phospho-D-erythronate <=> nadh NADH + ohpb 2-Oxo-3-hydroxy-4-phosphobutanoate + h H+  (CYTOPLASMIC)

3. D-Erythrose4-phosphate+NAD++H2O<=>4-Phospho-D-erythronate+NADH+H+
   e4p_D-Erythrose 4-phosphate_C4H9O7P + nad NAD+ + H2O <=> nadh NADH + 4per 4-Phospho-D-erythronate + h H+  (CYTOPLASMIC)

4. O-Phospho-4-hydroxy-L-threonine+NAD+=>2-Amino-3-oxo-4-phosphonooxybutyrate+NADH+H+
   nad NAD+ + phthr O-Phospho-4-hydroxy-L-threonine => C07335 2-Amino-3-oxo-4-phosphonooxybutyrate + nadh NADH + h H+  (CYTOPLASMIC)

5. 2-Amino-3-oxo-4-phosphonooxybutyrate=>3-Amino-2-oxopropylphosphate+CO2
   C07335 2-Amino-3-oxo-4-phosphonooxybutyrate => co2 CO2 + C11638_3-Amino-2-oxopropyl phosphate_C3H8NO5P  (CYTOPLASMIC)

6. 3-Amino-2-oxopropylphosphate+1-Deoxy-D-xylulose5-phosphate=>Pyridoxinephosphate+Orthophosphate+2H2O
   dxyl5p_1-Deoxy-D-xylulose 5-phosphate_C5H11O7P + C11638_3-Amino-2-oxopropyl phosphate_C3H8NO5P => pdx5p_Pyridoxine phosphate_C8H12NO6P + pi Orthophosphate + 2 H2O  (CYTOPLASMIC)

7. Pyridoxinephosphate+Oxygen=>Hydrogenperoxide+Pyridoxalphosphate
   o2 Oxygen + pdx5p_Pyridoxine phosphate_C8H12NO6P => h2o2_Hydrogen peroxide_H2O2 + pydx5p_Pyridoxal phosphate_C8H10NO6P  (CYTOPLASMIC)

Subsystem: Vitamin B6 metabolism